MCF-7 (SysBioChalmers/EnzymeConstrained_humanModels): Pool reactions
Organism: Homo sapiens
12 reactions and 10 genes.

reaction | equation | compartment | EC | gene rule | PMID
HMR_0545 | 0.0001 (10Z)-heptadecenoyl-CoA + 0.0001 (11Z)-docosenoyl-CoA + 0.0001 (11Z)-eicosenoyl-CoA + 0.0001 (11Z,14Z)-eicosadienoyl-CoA + 0.0001 (11Z,14Z,17Z)-eicosatrienoyl-CoA + 0.0001 (13Z)-docosenoyl-CoA + 0.0001 (13Z)-eicosenoyl-CoA + 0.0001 (13Z)-octadecenoyl-CoA + 0.0001 (13Z,16Z)-docosadienoyl-CoA + 0.0001 (15Z)-tetracosenoyl-CoA + 0.0008 (4Z,7Z,10Z,13Z,16Z)-docosapentaenoyl-CoA + 0.0268 (4Z,7Z,10Z,13Z,16Z,19Z)-docosahexaenoyl-CoA + 0.0001 (5Z,8Z,11Z)-eicosatrienoyl-CoA + 0.0068 (5Z,8Z,11Z,14Z,17Z)-eicosapentaenoyl-CoA + 0.0001 (6Z,9Z)-octadecadienoyl-CoA + 0.0024 (6Z,9Z,12Z,15Z)-octadecatetraenoyl-CoA + 0.0001 (6Z,9Z,12Z,15Z,18Z)-tetracosapentaenoyl-CoA + 0.0001 (6Z,9Z,12Z,15Z,18Z,21Z)-tetracosahexaenoyl-CoA + 0.0001 (7Z)-octadecenoyl-CoA + 0.0001 (7Z)-tetradecenoyl-CoA + 0.0008 (7Z,10Z,13Z,16Z)-docosatetraenoyl-CoA + 0.0053 (7Z,10Z,13Z,16Z,19Z)-docosapentaenoyl-CoA + 0.0001 (8Z,11Z)-eicosadienoyl-CoA + 0.0001 (8Z,11Z,14Z,17Z)-eicosatetraenoyl-CoA + 0.0001 (9E)-octadecenoyl-CoA + 0.0001 (9E)-tetradecenoyl-CoA + 0.0001 (9Z,12Z,15Z,18Z)-tetracosatetraenoyl-CoA + 0.0001 (9Z,12Z,15Z,18Z,21Z)-tetracosapentaenoyl-CoA + 0.0001 10,13,16,19-docosatetraenoyl-CoA + 0.0001 10,13,16-docosatrienoyl-CoA + 0.0001 12,15,18,21-tetracosatetraenoyl-CoA + 0.0001 13,16,19-docosatrienoyl-CoA + 0.0001 5-tetradecenoyl-CoA + 0.0288 7-hexadecenoyl-CoA + 0.0001 9-eicosenoyl-CoA + 0.0001 9-heptadecenoyl-CoA + 0.0544 arachidonyl-CoA + 0.0241 cis-vaccenoyl-CoA + 0.0091 dihomo-gamma-linolenoyl-CoA + 0.0001 docosanoyl-CoA + 0.0001 eicosanoyl-CoA + 0.0048 gamma-linolenoyl-CoA + 0.0001 heneicosanoyl-CoA + 0.0001 heptadecanoyl-CoA + 0.0001 hexacosanoyl-CoA + 0.0001 hexacosenoyl-CoA + 0.0001 lauroyl-CoA + 0.0031 linolenoyl-CoA + 0.16 linoleoyl-CoA + 0.0174 myristoyl-CoA + 0.0001 nonadecanoyl-CoA + 0.2632 oleoyl-CoA + 0.0001 palmitoleoyl-CoA + 0.27 palmitoyl-CoA + 0.0001 pentadecanoyl-CoA + 0.118 stearoyl-CoA + 0.0001 tetracosanoyl-CoA + 0.0001 tricosanoyl-CoA + 0.0001 tridecanoyl-CoA => acyl-CoA-CL pool | cytosol | - | - | -
HMR_0546 | 0.0001 (10Z)-heptadecenoyl-CoA + 0.0001 (11Z)-docosenoyl-CoA + 0.0001 (11Z)-eicosenoyl-CoA + 0.0001 (11Z,14Z)-eicosadienoyl-CoA + 0.0001 (11Z,14Z,17Z)-eicosatrienoyl-CoA + 0.0001 (13Z)-docosenoyl-CoA + 0.0001 (13Z)-eicosenoyl-CoA + 0.0001 (13Z)-octadecenoyl-CoA + 0.0001 (13Z,16Z)-docosadienoyl-CoA + 0.0001 (15Z)-tetracosenoyl-CoA + 0.0016 (4Z,7Z,10Z,13Z,16Z)-docosapentaenoyl-CoA + 0.0081 (4Z,7Z,10Z,13Z,16Z,19Z)-docosahexaenoyl-CoA + 0.0001 (5Z,8Z,11Z)-eicosatrienoyl-CoA + 0.0003 (5Z,8Z,11Z,14Z,17Z)-eicosapentaenoyl-CoA + 0.0001 (6Z,9Z)-octadecadienoyl-CoA + 0.0025 (6Z,9Z,12Z,15Z)-octadecatetraenoyl-CoA + 0.0001 (6Z,9Z,12Z,15Z,18Z)-tetracosapentaenoyl-CoA + 0.0001 (6Z,9Z,12Z,15Z,18Z,21Z)-tetracosahexaenoyl-CoA + 0.0001 (7Z)-octadecenoyl-CoA + 0.0001 (7Z)-tetradecenoyl-CoA + 0.0032 (7Z,10Z,13Z,16Z)-docosatetraenoyl-CoA + 0.0018 (7Z,10Z,13Z,16Z,19Z)-docosapentaenoyl-CoA + 0.0001 (8Z,11Z)-eicosadienoyl-CoA + 0.0001 (8Z,11Z,14Z,17Z)-eicosatetraenoyl-CoA + 0.0001 (9E)-octadecenoyl-CoA + 0.0001 (9E)-tetradecenoyl-CoA + 0.0001 (9Z,12Z,15Z,18Z)-tetracosatetraenoyl-CoA + 0.0001 (9Z,12Z,15Z,18Z,21Z)-tetracosapentaenoyl-CoA + 0.0001 10,13,16,19-docosatetraenoyl-CoA + 0.0001 10,13,16-docosatrienoyl-CoA + 0.0001 12,15,18,21-tetracosatetraenoyl-CoA + 0.0001 13,16,19-docosatrienoyl-CoA + 0.0001 5-tetradecenoyl-CoA + 0.0229 7-hexadecenoyl-CoA + 0.0001 9-eicosenoyl-CoA + 0.0001 9-heptadecenoyl-CoA + 0.0521 arachidonyl-CoA + 0.0217 cis-vaccenoyl-CoA + 0.0023 dihomo-gamma-linolenoyl-CoA + 0.0001 docosanoyl-CoA + 0.0001 eicosanoyl-CoA + 0.003 gamma-linolenoyl-CoA + 0.0001 heneicosanoyl-CoA + 0.0001 heptadecanoyl-CoA + 0.0001 hexacosanoyl-CoA + 0.0001 hexacosenoyl-CoA + 0.0001 lauroyl-CoA + 0.0119 linolenoyl-CoA + 0.281 linoleoyl-CoA + 0.0024 myristoyl-CoA + 0.0001 nonadecanoyl-CoA + 0.4226 oleoyl-CoA + 0.0001 palmitoleoyl-CoA + 0.12 palmitoyl-CoA + 0.0001 pentadecanoyl-CoA + 0.0384 stearoyl-CoA + 0.0001 tetracosanoyl-CoA + 0.0001 tricosanoyl-CoA + 0.0001 tridecanoyl-CoA => acyl-CoA-LD-TG2 pool | cytosol | - | - | -
HMR_0547 | 0.0001 (10Z)-heptadecenoyl-CoA + 0.0001 (11Z)-docosenoyl-CoA + 0.0001 (11Z)-eicosenoyl-CoA + 0.0001 (11Z,14Z)-eicosadienoyl-CoA + 0.0001 (11Z,14Z,17Z)-eicosatrienoyl-CoA + 0.0001 (13Z)-docosenoyl-CoA + 0.0001 (13Z)-eicosenoyl-CoA + 0.0001 (13Z)-octadecenoyl-CoA + 0.0001 (13Z,16Z)-docosadienoyl-CoA + 0.0001 (15Z)-tetracosenoyl-CoA + 0.0011 (4Z,7Z,10Z,13Z,16Z)-docosapentaenoyl-CoA + 0.0221 (4Z,7Z,10Z,13Z,16Z,19Z)-docosahexaenoyl-CoA + 0.0001 (5Z,8Z,11Z)-eicosatrienoyl-CoA + 0.0035 (5Z,8Z,11Z,14Z,17Z)-eicosapentaenoyl-CoA + 0.0001 (6Z,9Z)-octadecadienoyl-CoA + 0.0026 (6Z,9Z,12Z,15Z)-octadecatetraenoyl-CoA + 0.0001 (6Z,9Z,12Z,15Z,18Z)-tetracosapentaenoyl-CoA + 0.0001 (6Z,9Z,12Z,15Z,18Z,21Z)-tetracosahexaenoyl-CoA + 0.0001 (7Z)-octadecenoyl-CoA + 0.0001 (7Z)-tetradecenoyl-CoA + 0.0022 (7Z,10Z,13Z,16Z)-docosatetraenoyl-CoA + 0.0038 (7Z,10Z,13Z,16Z,19Z)-docosapentaenoyl-CoA + 0.0001 (8Z,11Z)-eicosadienoyl-CoA + 0.0001 (8Z,11Z,14Z,17Z)-eicosatetraenoyl-CoA + 0.0001 (9E)-octadecenoyl-CoA + 0.0001 (9E)-tetradecenoyl-CoA + 0.0001 (9Z,12Z,15Z,18Z)-tetracosatetraenoyl-CoA + 0.0001 (9Z,12Z,15Z,18Z,21Z)-tetracosapentaenoyl-CoA + 0.0001 10,13,16,19-docosatetraenoyl-CoA + 0.0001 10,13,16-docosatrienoyl-CoA + 0.0001 12,15,18,21-tetracosatetraenoyl-CoA + 0.0001 13,16,19-docosatrienoyl-CoA + 0.0001 5-tetradecenoyl-CoA + 0.014 7-hexadecenoyl-CoA + 0.0001 9-eicosenoyl-CoA + 0.0001 9-heptadecenoyl-CoA + 0.0264 arachidonyl-CoA + 0.0194 cis-vaccenoyl-CoA + 0.0141 dihomo-gamma-linolenoyl-CoA + 0.0001 docosanoyl-CoA + 0.0001 eicosanoyl-CoA + 0.0081 gamma-linolenoyl-CoA + 0.0001 heneicosanoyl-CoA + 0.0001 heptadecanoyl-CoA + 0.0001 hexacosanoyl-CoA + 0.0001 hexacosenoyl-CoA + 0.0001 lauroyl-CoA + 0.0023 linolenoyl-CoA + 0.278 linoleoyl-CoA + 0.003 myristoyl-CoA + 0.0001 nonadecanoyl-CoA + 0.4519 oleoyl-CoA + 0.0001 palmitoleoyl-CoA + 0.0849 palmitoyl-CoA + 0.0001 pentadecanoyl-CoA + 0.0584 stearoyl-CoA + 0.0001 tetracosanoyl-CoA + 0.0001 tricosanoyl-CoA + 0.0001 tridecanoyl-CoA => acyl-CoA-LD-TG3 pool | cytosol | - | - | -
HMR_0548 | 0.0005 (10Z)-heptadecenoyl-CoA + 0.0005 (11Z)-docosenoyl-CoA + 0.0005 (11Z)-eicosenoyl-CoA + 0.0005 (11Z,14Z)-eicosadienoyl-CoA + 0.0005 (11Z,14Z,17Z)-eicosatrienoyl-CoA + 0.0005 (13Z)-docosenoyl-CoA + 0.0005 (13Z)-eicosenoyl-CoA + 0.0005 (13Z)-octadecenoyl-CoA + 0.0005 (13Z,16Z)-docosadienoyl-CoA + 0.0005 (15Z)-tetracosenoyl-CoA + 0.0039 (4Z,7Z,10Z,13Z,16Z)-docosapentaenoyl-CoA + 0.0252 (4Z,7Z,10Z,13Z,16Z,19Z)-docosahexaenoyl-CoA + 0.0005 (5Z,8Z,11Z)-eicosatrienoyl-CoA + 0.0109 (5Z,8Z,11Z,14Z,17Z)-eicosapentaenoyl-CoA + 0.0005 (6Z,9Z)-octadecadienoyl-CoA + 0.0026 (6Z,9Z,12Z,15Z)-octadecatetraenoyl-CoA + 0.0005 (6Z,9Z,12Z,15Z,18Z)-tetracosapentaenoyl-CoA + 0.0005 (6Z,9Z,12Z,15Z,18Z,21Z)-tetracosahexaenoyl-CoA + 0.0005 (7Z)-octadecenoyl-CoA + 0.0005 (7Z)-tetradecenoyl-CoA + 0.0011 (7Z,10Z,13Z,16Z)-docosatetraenoyl-CoA + 0.0056 (7Z,10Z,13Z,16Z,19Z)-docosapentaenoyl-CoA + 0.0005 (8Z,11Z)-eicosadienoyl-CoA + 0.0178 (8Z,11Z,14Z,17Z)-eicosatetraenoyl-CoA + 0.0005 (9E)-octadecenoyl-CoA + 0.0005 (9E)-tetradecenoyl-CoA + 0.0005 (9Z,12Z,15Z,18Z)-tetracosatetraenoyl-CoA + 0.0005 (9Z,12Z,15Z,18Z,21Z)-tetracosapentaenoyl-CoA + 0.0005 10,13,16,19-docosatetraenoyl-CoA + 0.0005 10,13,16-docosatrienoyl-CoA + 0.0005 12,15,18,21-tetracosatetraenoyl-CoA + 0.0005 13,16,19-docosatrienoyl-CoA + 0.0005 5-tetradecenoyl-CoA + 0.0105 7-hexadecenoyl-CoA + 0.0005 9-eicosenoyl-CoA + 0.0005 9-heptadecenoyl-CoA + 0.0709 arachidonyl-CoA + 0.0271 cis-vaccenoyl-CoA + 0.0228 dihomo-gamma-linolenoyl-CoA + 0.0005 docosanoyl-CoA + 0.0005 eicosanoyl-CoA + 0.0036 gamma-linolenoyl-CoA + 0.0005 heneicosanoyl-CoA + 0.0005 heptadecanoyl-CoA + 0.0005 hexacosanoyl-CoA + 0.0005 hexacosenoyl-CoA + 0.0005 lauroyl-CoA + 0.0047 linolenoyl-CoA + 0.2479 linoleoyl-CoA + 0.0054 myristoyl-CoA + 0.0005 nonadecanoyl-CoA + 0.1143 oleoyl-CoA + 0.0005 palmitoleoyl-CoA + 0.2781 palmitoyl-CoA + 0.0005 pentadecanoyl-CoA + 0.1271 stearoyl-CoA + 0.0005 tetracosanoyl-CoA + 0.0005 tricosanoyl-CoA + 0.0005 tridecanoyl-CoA => acyl-CoA-LD-PC pool | cytosol | - | - | -
HMR_0549 | 0.0005 (10Z)-heptadecenoyl-CoA + 0.0005 (11Z)-docosenoyl-CoA + 0.0005 (11Z)-eicosenoyl-CoA + 0.0005 (11Z,14Z)-eicosadienoyl-CoA + 0.0005 (11Z,14Z,17Z)-eicosatrienoyl-CoA + 0.0005 (13Z)-docosenoyl-CoA + 0.0005 (13Z)-eicosenoyl-CoA + 0.0005 (13Z)-octadecenoyl-CoA + 0.0005 (13Z,16Z)-docosadienoyl-CoA + 0.0005 (15Z)-tetracosenoyl-CoA + 0.0052 (4Z,7Z,10Z,13Z,16Z)-docosapentaenoyl-CoA + 0.0459 (4Z,7Z,10Z,13Z,16Z,19Z)-docosahexaenoyl-CoA + 0.0005 (5Z,8Z,11Z)-eicosatrienoyl-CoA + 0.0221 (5Z,8Z,11Z,14Z,17Z)-eicosapentaenoyl-CoA + 0.0005 (6Z,9Z)-octadecadienoyl-CoA + 0.0025 (6Z,9Z,12Z,15Z)-octadecatetraenoyl-CoA + 0.0005 (6Z,9Z,12Z,15Z,18Z)-tetracosapentaenoyl-CoA + 0.0005 (6Z,9Z,12Z,15Z,18Z,21Z)-tetracosahexaenoyl-CoA + 0.0005 (7Z)-octadecenoyl-CoA + 0.0005 (7Z)-tetradecenoyl-CoA + 0.0007 (7Z,10Z,13Z,16Z)-docosatetraenoyl-CoA + 0.0067 (7Z,10Z,13Z,16Z,19Z)-docosapentaenoyl-CoA + 0.0005 (8Z,11Z)-eicosadienoyl-CoA + 0.0163 (8Z,11Z,14Z,17Z)-eicosatetraenoyl-CoA + 0.0005 (9E)-octadecenoyl-CoA + 0.0005 (9E)-tetradecenoyl-CoA + 0.0005 (9Z,12Z,15Z,18Z)-tetracosatetraenoyl-CoA + 0.0005 (9Z,12Z,15Z,18Z,21Z)-tetracosapentaenoyl-CoA + 0.0005 10,13,16,19-docosatetraenoyl-CoA + 0.0005 10,13,16-docosatrienoyl-CoA + 0.0005 12,15,18,21-tetracosatetraenoyl-CoA + 0.0005 13,16,19-docosatrienoyl-CoA + 0.0005 5-tetradecenoyl-CoA + 0.0327 7-hexadecenoyl-CoA + 0.0005 9-eicosenoyl-CoA + 0.0005 9-heptadecenoyl-CoA + 0.2125 arachidonyl-CoA + 0.0285 cis-vaccenoyl-CoA + 0.0411 dihomo-gamma-linolenoyl-CoA + 0.0005 docosanoyl-CoA + 0.0005 eicosanoyl-CoA + 0.0011 gamma-linolenoyl-CoA + 0.0005 heneicosanoyl-CoA + 0.0005 heptadecanoyl-CoA + 0.0005 hexacosanoyl-CoA + 0.0005 hexacosenoyl-CoA + 0.0005 lauroyl-CoA + 0.0166 linolenoyl-CoA + 0.1312 linoleoyl-CoA + 0.0319 myristoyl-CoA + 0.0005 nonadecanoyl-CoA + 0.0619 oleoyl-CoA + 0.0005 palmitoleoyl-CoA + 0.1243 palmitoyl-CoA + 0.0005 pentadecanoyl-CoA + 0.1983 stearoyl-CoA + 0.0005 tetracosanoyl-CoA + 0.0005 tricosanoyl-CoA + 0.0005 tridecanoyl-CoA => acyl-CoA-LD-PE pool | cytosol | - | - | -
HMR_0551 | 0.0005 (10Z)-heptadecenoyl-CoA + 0.0005 (11Z)-docosenoyl-CoA + 0.0005 (11Z)-eicosenoyl-CoA + 0.0005 (11Z,14Z)-eicosadienoyl-CoA + 0.0005 (11Z,14Z,17Z)-eicosatrienoyl-CoA + 0.0005 (13Z)-docosenoyl-CoA + 0.0005 (13Z)-eicosenoyl-CoA + 0.0005 (13Z)-octadecenoyl-CoA + 0.0005 (13Z,16Z)-docosadienoyl-CoA + 0.0005 (15Z)-tetracosenoyl-CoA + 0.0124 (4Z,7Z,10Z,13Z,16Z)-docosapentaenoyl-CoA + 0.0269 (4Z,7Z,10Z,13Z,16Z,19Z)-docosahexaenoyl-CoA + 0.0005 (5Z,8Z,11Z)-eicosatrienoyl-CoA + 0.0043 (5Z,8Z,11Z,14Z,17Z)-eicosapentaenoyl-CoA + 0.0005 (6Z,9Z)-octadecadienoyl-CoA + 0.0027 (6Z,9Z,12Z,15Z)-octadecatetraenoyl-CoA + 0.0005 (6Z,9Z,12Z,15Z,18Z)-tetracosapentaenoyl-CoA + 0.0005 (6Z,9Z,12Z,15Z,18Z,21Z)-tetracosahexaenoyl-CoA + 0.0005 (7Z)-octadecenoyl-CoA + 0.0005 (7Z)-tetradecenoyl-CoA + 0.0031 (7Z,10Z,13Z,16Z)-docosatetraenoyl-CoA + 0.0101 (7Z,10Z,13Z,16Z,19Z)-docosapentaenoyl-CoA + 0.0005 (8Z,11Z)-eicosadienoyl-CoA + 0.0179 (8Z,11Z,14Z,17Z)-eicosatetraenoyl-CoA + 0.0005 (9E)-octadecenoyl-CoA + 0.0005 (9E)-tetradecenoyl-CoA + 0.0005 (9Z,12Z,15Z,18Z)-tetracosatetraenoyl-CoA + 0.0005 (9Z,12Z,15Z,18Z,21Z)-tetracosapentaenoyl-CoA + 0.0005 10,13,16,19-docosatetraenoyl-CoA + 0.0005 10,13,16-docosatrienoyl-CoA + 0.0005 12,15,18,21-tetracosatetraenoyl-CoA + 0.0005 13,16,19-docosatrienoyl-CoA + 0.0005 5-tetradecenoyl-CoA + 0.0053 7-hexadecenoyl-CoA + 0.0005 9-eicosenoyl-CoA + 0.0005 9-heptadecenoyl-CoA + 0.2118 arachidonyl-CoA + 0.0266 cis-vaccenoyl-CoA + 0.0228 dihomo-gamma-linolenoyl-CoA + 0.0005 docosanoyl-CoA + 0.0005 eicosanoyl-CoA + 0.0012 gamma-linolenoyl-CoA + 0.0005 heneicosanoyl-CoA + 0.0005 heptadecanoyl-CoA + 0.0005 hexacosanoyl-CoA + 0.0005 hexacosenoyl-CoA + 0.0005 lauroyl-CoA + 0.0019 linolenoyl-CoA + 0.0678 linoleoyl-CoA + 0.0056 myristoyl-CoA + 0.0005 nonadecanoyl-CoA + 0.136 oleoyl-CoA + 0.0005 palmitoleoyl-CoA + 0.0678 palmitoyl-CoA + 0.0005 pentadecanoyl-CoA + 0.3553 stearoyl-CoA + 0.0005 tetracosanoyl-CoA + 0.0005 tricosanoyl-CoA + 0.0005 tridecanoyl-CoA => acyl-CoA-LD-PI pool | cytosol | - | - | -
HMR_0556 | 0.0005 1-acylglycerol-3P-10,13,16,19-doco + 0.0005 1-acylglycerol-3P-10,13,16-docosa + 0.0005 1-acylglycerol-3P-10-heptade + 0.0005 1-acylglycerol-3P-11,14,17-eico + 0.0005 1-acylglycerol-3P-11,14-eicosa + 0.0005 1-acylglycerol-3P-11-docose + 0.0005 1-acylglycerol-3P-11-eico + 0.0005 1-acylglycerol-3P-12,15,18,21-tetra + 0.0005 1-acylglycerol-3P-13,16,19-doco + 0.0005 1-acylglycerol-3P-13,16-docosa + 0.0005 1-acylglycerol-3P-13-docose + 0.0005 1-acylglycerol-3P-13-eicose + 0.0005 1-acylglycerol-3P-13-octade + 0.0005 1-acylglycerol-3P-15-tetra + 0.0252 1-acylglycerol-3P-4,7,10,13,16,19-doco + 0.0039 1-acylglycerol-3P-4,7,10,13,16-docosa + 0.0109 1-acylglycerol-3P-5,8,11,14,17-eico + 0.0005 1-acylglycerol-3P-5,8,11-eico + 0.0005 1-acylglycerol-3P-5-tetrade + 0.0005 1-acylglycerol-3P-6,9,12,15,18,21-tetra + 0.0005 1-acylglycerol-3P-6,9,12,15,18-tetraco + 0.0026 1-acylglycerol-3P-6,9,12,15-octa + 0.0005 1-acylglycerol-3P-6,9-octa + 0.0056 1-acylglycerol-3P-7,10,13,16,19-docosa + 0.0011 1-acylglycerol-3P-7,10,13,16-docosa + 0.0105 1-acylglycerol-3P-7-hexade + 0.0005 1-acylglycerol-3P-7-octade + 0.0005 1-acylglycerol-3P-7-tetrade + 0.0178 1-acylglycerol-3P-8,11,14,17-eico + 0.0005 1-acylglycerol-3P-8,11-eico + 0.0005 1-acylglycerol-3P-9,12,15,18,21-tetra + 0.0005 1-acylglycerol-3P-9,12,15,18-tetraco + 0.0005 1-acylglycerol-3P-9-eicose + 0.0005 1-acylglycerol-3P-9-heptade + 0.0005 1-acylglycerol-3P-9-octade + 0.0005 1-acylglycerol-3P-9-tetrade + 0.0709 1-acylglycerol-3P-arach + 0.0271 1-acylglycerol-3P-cis-vac + 0.0228 1-acylglycerol-3P-dihomo-gamma + 0.0005 1-acylglycerol-3P-docosa + 0.0005 1-acylglycerol-3P-eico + 0.0036 1-acylglycerol-3P-gamma-lin + 0.0005 1-acylglycerol-3P-heneico + 0.0005 1-acylglycerol-3P-heptade + 0.0005 1-acylglycerol-3P-hexacosa + 0.0005 1-acylglycerol-3P-hexecose + 0.0005 1-acylglycerol-3P-laur + 0.2479 1-acylglycerol-3P-lin + 0.0047 1-acylglycerol-3P-linolen + 0.0054 1-acylglycerol-3P-myrist + 0.0005 1-acylglycerol-3P-nanode + 0.1143 1-acylglycerol-3P-ol + 0.2781 1-acylglycerol-3P-palm + 0.0005 1-acylglycerol-3P-palmn + 0.0005 1-acylglycerol-3P-pentade + 0.1271 1-acylglycerol-3P-stea + 0.0005 1-acylglycerol-3P-tetraco + 0.0005 1-acylglycerol-3P-trico + 0.0005 1-acylglycerol-3P-tridec => 1-acylglycerol-3P-LD-PC pool | cytosol | - | - | -
HMR_0559 | 0.0005 1-acylglycerol-3P-10,13,16,19-doco + 0.0005 1-acylglycerol-3P-10,13,16-docosa + 0.0005 1-acylglycerol-3P-10-heptade + 0.0005 1-acylglycerol-3P-11,14,17-eico + 0.0005 1-acylglycerol-3P-11,14-eicosa + 0.0005 1-acylglycerol-3P-11-docose + 0.0005 1-acylglycerol-3P-11-eico + 0.0005 1-acylglycerol-3P-12,15,18,21-tetra + 0.0005 1-acylglycerol-3P-13,16,19-doco + 0.0005 1-acylglycerol-3P-13,16-docosa + 0.0005 1-acylglycerol-3P-13-docose + 0.0005 1-acylglycerol-3P-13-eicose + 0.0005 1-acylglycerol-3P-13-octade + 0.0005 1-acylglycerol-3P-15-tetra + 0.0269 1-acylglycerol-3P-4,7,10,13,16,19-doco + 0.0124 1-acylglycerol-3P-4,7,10,13,16-docosa + 0.0043 1-acylglycerol-3P-5,8,11,14,17-eico + 0.0005 1-acylglycerol-3P-5,8,11-eico + 0.0005 1-acylglycerol-3P-5-tetrade + 0.0005 1-acylglycerol-3P-6,9,12,15,18,21-tetra + 0.0005 1-acylglycerol-3P-6,9,12,15,18-tetraco + 0.0027 1-acylglycerol-3P-6,9,12,15-octa + 0.0005 1-acylglycerol-3P-6,9-octa + 0.0101 1-acylglycerol-3P-7,10,13,16,19-docosa + 0.0031 1-acylglycerol-3P-7,10,13,16-docosa + 0.0053 1-acylglycerol-3P-7-hexade + 0.0005 1-acylglycerol-3P-7-octade + 0.0005 1-acylglycerol-3P-7-tetrade + 0.0179 1-acylglycerol-3P-8,11,14,17-eico + 0.0005 1-acylglycerol-3P-8,11-eico + 0.0005 1-acylglycerol-3P-9,12,15,18,21-tetra + 0.0005 1-acylglycerol-3P-9,12,15,18-tetraco + 0.0005 1-acylglycerol-3P-9-eicose + 0.0005 1-acylglycerol-3P-9-heptade + 0.0005 1-acylglycerol-3P-9-octade + 0.0005 1-acylglycerol-3P-9-tetrade + 0.2118 1-acylglycerol-3P-arach + 0.0266 1-acylglycerol-3P-cis-vac + 0.0228 1-acylglycerol-3P-dihomo-gamma + 0.0005 1-acylglycerol-3P-docosa + 0.0005 1-acylglycerol-3P-eico + 0.0012 1-acylglycerol-3P-gamma-lin + 0.0005 1-acylglycerol-3P-heneico + 0.0005 1-acylglycerol-3P-heptade + 0.0005 1-acylglycerol-3P-hexacosa + 0.0005 1-acylglycerol-3P-hexecose + 0.0005 1-acylglycerol-3P-laur + 0.0678 1-acylglycerol-3P-lin + 0.0019 1-acylglycerol-3P-linolen + 0.0056 1-acylglycerol-3P-myrist + 0.0005 1-acylglycerol-3P-nanode + 0.136 1-acylglycerol-3P-ol + 0.0678 1-acylglycerol-3P-palm + 0.0005 1-acylglycerol-3P-palmn + 0.0005 1-acylglycerol-3P-pentade + 0.3553 1-acylglycerol-3P-stea + 0.0005 1-acylglycerol-3P-tetraco + 0.0005 1-acylglycerol-3P-trico + 0.0005 1-acylglycerol-3P-tridec => 1-acylglycerol-3P-LD-PI pool | cytosol | - | - | -
HMR_0560 | 0.002 1-acylglycerol-3P-10,13,16,19-doco + 0.002 1-acylglycerol-3P-10,13,16-docosa + 0.002 1-acylglycerol-3P-10-heptade + 0.002 1-acylglycerol-3P-11,14,17-eico + 0.002 1-acylglycerol-3P-11,14-eicosa + 0.002 1-acylglycerol-3P-11-docose + 0.002 1-acylglycerol-3P-11-eico + 0.002 1-acylglycerol-3P-12,15,18,21-tetra + 0.002 1-acylglycerol-3P-13,16,19-doco + 0.002 1-acylglycerol-3P-13,16-docosa + 0.002 1-acylglycerol-3P-13-docose + 0.002 1-acylglycerol-3P-13-eicose + 0.002 1-acylglycerol-3P-13-octade + 0.002 1-acylglycerol-3P-15-tetra + 0.003 1-acylglycerol-3P-4,7,10,13,16,19-doco + 0.002 1-acylglycerol-3P-4,7,10,13,16-docosa + 0.0068 1-acylglycerol-3P-5,8,11,14,17-eico + 0.002 1-acylglycerol-3P-5,8,11-eico + 0.002 1-acylglycerol-3P-5-tetrade + 0.002 1-acylglycerol-3P-6,9,12,15,18,21-tetra + 0.002 1-acylglycerol-3P-6,9,12,15,18-tetraco + 0.002 1-acylglycerol-3P-6,9,12,15-octa + 0.002 1-acylglycerol-3P-6,9-octa + 0.002 1-acylglycerol-3P-7,10,13,16,19-docosa + 0.002 1-acylglycerol-3P-7,10,13,16-docosa + 0.0358 1-acylglycerol-3P-7-hexade + 0.002 1-acylglycerol-3P-7-octade + 0.002 1-acylglycerol-3P-7-tetrade + 0.002 1-acylglycerol-3P-8,11,14,17-eico + 0.002 1-acylglycerol-3P-8,11-eico + 0.002 1-acylglycerol-3P-9,12,15,18,21-tetra + 0.002 1-acylglycerol-3P-9,12,15,18-tetraco + 0.002 1-acylglycerol-3P-9-eicose + 0.002 1-acylglycerol-3P-9-heptade + 0.002 1-acylglycerol-3P-9-octade + 0.002 1-acylglycerol-3P-9-tetrade + 0.0136 1-acylglycerol-3P-arach + 0.0453 1-acylglycerol-3P-cis-vac + 0.002 1-acylglycerol-3P-dihomo-gamma + 0.002 1-acylglycerol-3P-docosa + 0.002 1-acylglycerol-3P-eico + 0.002 1-acylglycerol-3P-gamma-lin + 0.002 1-acylglycerol-3P-heneico + 0.002 1-acylglycerol-3P-heptade + 0.002 1-acylglycerol-3P-hexacosa + 0.002 1-acylglycerol-3P-hexecose + 0.002 1-acylglycerol-3P-laur + 0.025 1-acylglycerol-3P-lin + 0.0075 1-acylglycerol-3P-linolen + 0.011 1-acylglycerol-3P-myrist + 0.002 1-acylglycerol-3P-nanode + 0.061 1-acylglycerol-3P-ol + 0.557 1-acylglycerol-3P-palm + 0.002 1-acylglycerol-3P-palmn + 0.002 1-acylglycerol-3P-pentade + 0.138 1-acylglycerol-3P-stea + 0.002 1-acylglycerol-3P-tetraco + 0.002 1-acylglycerol-3P-trico + 0.002 1-acylglycerol-3P-tridec => 1-acylglycerol-3P-LD-SM pool | cytosol | - | - | -
HMR_0689 | fatty acid-LD-PE pool => 0.0005 (10Z)-heptadecenoic acid + 0.0005 (11Z,14Z)-eicosadienoic acid + 0.0005 (11Z,14Z,17Z)-eicosatrienoic acid + 0.0005 (13Z)-eicosenoic acid + 0.0005 (13Z)-octadecenoic acid + 0.0005 (13Z,16Z)-docosadienoic acid + 0.0052 (4Z,7Z,10Z,13Z,16Z)-DPA + 0.0005 (6Z,9Z)-octadecadienoic acid + 0.0005 (6Z,9Z,12Z,15Z,18Z)-TPA + 0.0005 (6Z,9Z,12Z,15Z,18Z,21Z)-THA + 0.0005 (7Z)-octadecenoic acid + 0.0005 (7Z)-tetradecenoic acid + 0.0005 (9E)-tetradecenoic acid + 0.0005 (9Z,12Z,15Z,18Z)-TTA + 0.0005 (9Z,12Z,15Z,18Z,21Z)-TPA + 0.0005 10,13,16,19-docosatetraenoic acid + 0.0005 10,13,16-docosatriynoic acid + 0.0005 12,15,18,21-tetracosatetraenoic acid + 0.0005 13,16,19-docosatrienoic acid + 0.0005 7-palmitoleic acid + 0.0005 8,11-eicosadienoic acid + 0.0005 9-eicosenoic acid + 0.0005 9-heptadecylenic acid + 0.0007 adrenic acid + 0.2125 arachidonate + 0.0005 behenic acid + 0.0005 cerotic acid + 0.0005 cis-cetoleic acid + 0.0005 cis-erucic acid + 0.0005 cis-gondoic acid + 0.0285 cis-vaccenic acid + 0.0459 DHA + 0.0411 dihomo-gamma-linolenate + 0.0067 DPA + 0.0005 eicosanoate + 0.0005 elaidate + 0.0221 EPA + 0.0011 gamma-linolenate + 0.0005 henicosanoic acid + 0.0005 lauric acid + 0.0005 lignocerate + 0.1312 linoleate + 0.0166 linolenate + 0.0005 margaric acid + 0.0005 mead acid + 0.0319 myristic acid + 0.0005 nervonic acid + 0.0005 nonadecylic acid + 0.0619 oleate + 0.0163 omega-3-arachidonic acid + 0.1243 palmitate + 0.0327 palmitolate + 0.0005 pentadecylic acid + 0.0005 physeteric acid + 0.1983 stearate + 0.0025 stearidonic acid + 0.0005 tricosanoic acid + 0.0005 tridecylic acid + 0.0005 ximenic acid | cytosol | - | - | -
HMR_0031 | 0.19 1,2-diacylglycerol-LD-TAG pool + 0.0014 1-acyl-PE pool + 0.0024 1-radyl-2-acyl-sn-glycero-3-phosphocholine + 0.0006 2-lysolecithin pool + 0.005 cholesterol + 0.34 cholesterol-ester pool + 0.005 fatty acid-LD-TG1 pool + 0.0008 O-1-alk-1-enyl-2-acyl-sn-glycero-3-phosphoethanolamine + 0.0092 PC-LD pool + 0.0034 PE-LD pool + 0.0016 PI pool + 0.0002 PS-LD pool + 0.0004 SM pool + 0.44 TAG-LD pool => lipid droplet | cytosol | - | PLIN3 or PLIN2 or PLIN4 or BSCL2 or FITM2 | -
arm_HMR_0032: (arm) | lipid droplet => pmet_HMR_0032 | cytosol | - | PRKACA or PRKACB or PPP1CA or PPP1CC or PPP1CB | -